One subsystem of AGORA2 Enterococcus faecalis 7330112 3, a genome-scale metabolic model of Enterococcus faecalis 7330112 3, version 2.01: 12 reactions and 6 genes.

- Glyceraldehyde 3-phosphate + H+ + Pyruvate → CO2 + 1-deoxy-D-xylulose 5-phosphate in the cytosol. 1-deoxy-D-xylulose 5-phosphate synthase (EC 4.1.3.37), no gene assigned.
- 1-deoxy-D-xylulose 5-phosphate + H+ + NADPH → 2-C-methyl-D-erythritol 4-phosphate + NADP+ in the cytosol. 1-deoxy-D-xylulose reductoisomerase (EC 1.1.1.267), no gene assigned.
- 2-C-methyl-D-erythritol 4-phosphate + CTP + H+ → 4-(cytidine 5-diphospho)-2-C-methyl-D-erythritol + Diphosphate in the cytosol. 2-C-methyl-D-erythritol 4-phosphate cytidylyltransferase (EC 2.7.7.60), encoded by Q9S_RS08155.
- 4-(cytidine 5-diphospho)-2-C-methyl-D-erythritol + ATP → 2-phospho-4-(cytidine 5-diphospho)-2-C-methyl-D-erythritol + ADP + H+ in the cytosol. 4-(cytidine 5-diphospho)-2-C-methyl-D-erythritol kinase (EC 2.7.1.148), encoded by Q9S_RS17090.
- 2-phospho-4-(cytidine 5-diphospho)-2-C-methyl-D-erythritol → 2-C-methyl-D-erythritol 2,4-cyclodiphosphate + CMP in the cytosol. 2-C-methyl-D-erythritol 2,4-cyclodiphosphate synthase (EC 4.6.1.12), encoded by Q9S_RS17045.
- 2-C-methyl-D-erythritol 2,4-cyclodiphosphate + NADH → 1-hydroxy-2-methyl-2-(E)-butenyl 4-diphosphate + H2O + NAD+ in the cytosol. 2C-methyl-D-erythritol 2,4 cyclodiphosphate dehydratase (EC 1.17.7.1), no gene assigned.
- 1-hydroxy-2-methyl-2-(E)-butenyl 4-diphosphate + H+ + NADH → Dimethylallyl diphosphate + H2O + NAD+ in the cytosol. 1-hydroxy-2-methyl-2-(E)-butenyl 4-diphosphate reductase (dmpp) (EC 1.17.1.2), no gene assigned.
- 2-trans,6-trans,10-trans-geranylgeranyl diphosphate(3-) + Isopentenyl diphosphate → all-trans-Pentaprenyl diphosphate + Diphosphate in the cytosol. geranylgeranyltranstransferase (EC 2.5.1.81), encoded by (Q9S_RS03775 or Q9S_RS08415) or Q9S_RS03780.
- Isopentenyl diphosphate + all-trans-Pentaprenyl diphosphate → all-trans-Hexaprenyl diphosphate + Diphosphate in the cytosol. trans-pentaprenyltranstransferase (EC 2.5.1.90), encoded by (Q9S_RS03775 or Q9S_RS08415) or Q9S_RS03780.
- all-trans-Hexaprenyl diphosphate + Isopentenyl diphosphate → all-trans-Heptaprenyl diphosphate + Diphosphate in the cytosol. trans-hexaprenyltranstransferase (EC 2.5.1.30), encoded by (Q9S_RS08415 or Q9S_RS03775) and Q9S_RS03780.
- all-trans-Heptaprenyl diphosphate + Isopentenyl diphosphate → all-trans-Octaprenyl diphosphate + Diphosphate in the cytosol. all-trans-Heptaprenyltransferase (EC 2.5.1.90), no gene assigned.
- Farnesyl diphosphate + 4 Isopentenyl diphosphate → all-trans-Heptaprenyl diphosphate + 4 Diphosphate in the cytosol. prenyl transferase (EC 2.5.1.30), no gene assigned.

Subsystem: Terpenoid backbone biosynthesis